output (mishakula-group/BioEMMA_article): sucrose biosynthesis III
Organism: an organism or community that the file does not name
4 reactions and 1 gene.

1. D-glucose-6-phosphate aldose-ketose-isomerase, EC 5.3.1.9
   D-glucose-6-phosphate <=> D-fructose-6-phosphate  (cytosol)
   Genes: GJPNBCKF_01711
   KEGG R00771; MetaNetX MNXR106678

2. beta-D-Glucose 6-phosphate ketol-isomerase, EC 5.3.1.9
   beta-D-Glucose 6-phosphate <=> D-fructose-6-phosphate  (cytosol)
   Genes: GJPNBCKF_01711

3. alpha-D-Glucose 6-phosphate ketol-isomerase, EC 5.3.1.9
   D-glucose-6-phosphate <=> beta-D-Glucose 6-phosphate  (cytosol)
   Genes: GJPNBCKF_01711

4. alpha-D-Glucose 6-phosphate ketol-isomerase, EC 5.3.1.9
   6-O-phosphonato-alpha-D-glucopyranose <=> 6-O-phosphonato-beta-D-fructofuranose  (cytosol)
   Genes: GJPNBCKF_01711